Pentose and glucuronate interconversions in Rhodoluna lacicola
Subsystem of KBase model GCF_000699505.1, a genome-scale metabolic model of Rhodoluna lacicola. It holds 4 reactions and 4 genes.
The model file names no subsystems; reactions are grouped by the subsystem or pathway that their identifiers have in BiGG, VMH, KEGG or MetaCyc, so a group may be only a fragment of its pathway.

- Xylose <=> D-Lyxulose in the cytosol. D-xylose aldose-ketose-isomerase (EC 5.3.1.5), encoded by RHOLA_RS01285. KEGG R01432.
- ATP + D-Lyxulose <=> ADP + H+ + D-Xylulose5-phosphate in the cytosol. ATP:D-xylulose 5-phosphotransferase (EC 2.7.1.17), encoded by RHOLA_RS01280. KEGG R01639.
- UTP + Glucose-1-phosphate <=> PPi + UDP-glucose in the cytosol. UTP:alpha-D-glucose-1-phosphate uridylyltransferase (EC 2.7.7.9), encoded by RHOLA_RS06435. KEGG R00289.
- NADP + L-Lyxitol <=> NADPH + H+ + L-Arabinose in the cytosol. L-Arabitol:NADP+ 1-oxidoreductase (EC 1.1.1.21), encoded by RHOLA_RS05105. KEGG R01759.